Gut microbiome atlas model msp_1244: Pyrimidine metabolism
Organism: Collinsella aerofaciens (metagenomic species pangenome msp_1244)
23 reactions.
The model file names no subsystems; reactions are grouped by the subsystem or pathway that their identifiers have in BiGG, VMH, KEGG or MetaCyc, so a group may be only a fragment of its pathway.

reaction | equation | compartment | EC | gene rule | PMID
Cytidine-5'-monophosphate phosphoribo(deoxyribo)hydrolase | H2O + CMP ⇌ ribose-5-phosphate + Cytosine | cytosol | 3.2.2.10 | - | -
Cytosine aminohydrolase | H2O + H+ + Cytosine → NH3 + Uracil | cytosol | 3.5.4.1 | - | -
UMP:pyrophosphate phosphoribosyltransferase | Uracil + PRPP → PPi + UMP | cytosol | 2.4.2.9 | - | -
ATP:nucleoside-phosphate phosphotransferase | ATP + UMP ⇌ ADP + UDP | cytosol | 2.7.4.4, 2.7.4.14, 2.7.4.22, 2.7.4.- | - | -
Uridine 5'-monophosphate phosphohydrolase | H2O + UMP → Phosphate + H+ + Uridine | cytosol | 3.1.3.5, 3.1.3.5 | - | -
Orotidine-5'-phosphate carboxy-lyase | H+ + Orotidylic acid ⇌ CO2 + UMP | cytosol | 4.1.1.23 | - | -
deoxyuridine:orthophosphate 2-deoxy-D-ribosyltransferase | Phosphate + H+ + Deoxyuridine ⇌ Uracil + deoxyribose-1-phosphate | cytosol | 2.4.2.1, 2.4.2.4, 2.4.2.23, 2.4.2.2 | - | -
Cytidine-5'-monophosphate phosphohydrolase | H2O + CMP → Phosphate + H+ + Cytidine | cytosol | 3.1.3.5, 3.1.3.5 | - | -
ATP:CMP phosphotransferase | ATP + CMP ⇌ ADP + CDP | cytosol | 2.7.4.14 | - | -
UTP:ammonia ligase(ADP-forming) | ATP + NH3 + UTP ⇌ ADP + Phosphate + CTP + 2 H+ | cytosol | 6.3.4.2 | - | -
UTP:ammonia ligase(ADP-forming) | H2O + ATP + L-Glutamine + UTP → ADP + Phosphate + L-Glutamate + CTP + 2 H+ | cytosol | 6.3.4.2 | - | -
Carbon-dioxide:L-glutamine amido-ligase (ADP-forming, | H2O + 2 ATP + L-Glutamine + H2CO3 → 2 ADP + Phosphate + L-Glutamate + H+ + Carbamoylphosphate | cytosol | 6.3.5.5 | - | -
Carbamoyl-phosphate:L-aspartate carbamoyltransferase | L-Aspartate + Carbamoylphosphate → Phosphate + 2 H+ + N-Carbamoyl-L-aspartate | cytosol | 2.1.3.2 | - | -
5-Methylcytosine aminohydrolase | H2O + H+ + 5-Methylcytosine → NH3 + Thymine | cytosol | 3.5.4.1 | - | -
(S)-Dihydroorotate:(acceptor) oxidoreductase | NADH + H+ + Orotate → NAD + S-Dihydroorotate | cytosol | 1.3.1.14, 1.3.99.11, 1.3.3.2 | - | -
Orotidine-5'-phosphate:pyrophosphate phosphoribosyltransferase | PRPP + Orotate → PPi + Orotidylic acid | cytosol | 2.4.2.10 | - | -
ATP:dTMP phosphotransferase | ATP + dTMP ⇌ ADP + dTDP | cytosol | 2.7.4.12, 2.7.4.9 | - | -
5,6-Dihydrouracil amidohydrolase | H2O + Hydrouracil → H+ + 3-Ureidopropanoate | cytosol | 3.5.2.2 | - | -
5,6-Dihydrothymine amidohydrolase | H2O + Dihydrothymine → H+ + 3-Ureidoisobutyrate | cytosol | 3.5.2.2 | - | -
Ribonucleotide reductase: UTP | UTP + trdrd → H2O + dUTP + trdox | cytosol | 1.17.4.2 | - | -
dUTP nucleotidohydrolase | H2O + dUTP → PPi + dUMP | cytosol | 3.6.1.19, 3.6.1.23 | - | -
5'-nucleotidase (dUMP) | H2O + dUMP → Phosphate + H+ + Deoxyuridine | cytosol | 3.1.3.5, 3.1.3.5 | - | -
ATP:deoxyuridine 5'-phosphotransferase | ATP + Deoxyuridine → ADP + dUMP | cytosol | 2.7.1.21 | - | -